# Galactose metabolism - Rhodococcus sp. RCBS9
KEGG pathway rhrc00052
Organism: Rhodococcus sp. RCBS9 (Prokaryotes > Bacteria > Actinomycetota > Rhodococcus)
Projected from a reference pathway through KEGG orthologs, so not all of it need apply to this organism.
Only part of this genome's gene assignments is listed here.
Class: Metabolism > Carbohydrate metabolism

UDP-Gal biosynthesis, Gal => UDP-Gal (module M00554, complete in this genome):
1) alpha-D-Galactose => alpha-D-Galactose 1-phosphate. ATP + alpha-D-Galactose <=> ADP + alpha-D-Galactose 1-phosphate (R01092, EC 2.7.1.6). Catalysed by galactokinase: galK (P0M12_09675).
2) alpha-D-Galactose 1-phosphate <=> UDP-alpha-D-galactose. UDP-glucose + alpha-D-Galactose 1-phosphate <=> D-Glucose 1-phosphate + UDP-alpha-D-galactose (R00955, EC 2.7.7.12). Catalysed by UDPglucose--hexose-1-phosphate uridylyltransferase: galT (P0M12_09670).

Further reactions:
* UDP-alpha-D-galactose <=> UDP-glucose. UDP-glucose <=> UDP-alpha-D-galactose (R00291, EC 5.1.3.2). Catalysed by UDP-glucose 4-epimerase: P0M12_20535, P0M12_28150.
* D-Glucose 1-phosphate <=> alpha-D-Glucose 6-phosphate (R00959, EC 5.4.2.2). Catalysed by phosphoglucomutase: pgm (P0M12_23635).

Modules complete in this genome:
* UDP-Gal biosynthesis, Gal => UDP-Gal (M00554)
* UDP-Galf biosynthesis, UDP-Glc => UDP-Galf (M01004)
